A KEGG organism pathway
Organism: Aestuariibaculum sp. YM273 (Prokaryotes > Bacteria > Bacteroidota > Aestuariibaculum) (part 2 of 6)
The steps and any description are KEGG's general ones. This genome's genes are matched to them by orthology.

Reaction sequence 11
Step 1: L-Aspartate <=> 4-Phospho-L-aspartate. Reaction R00480 (RBH94_04585, RBH94_06720, thrA), as in step 1 of reaction sequence 7.
Step 2: 4-Phospho-L-aspartate <=> L-Aspartate 4-semialdehyde. Reaction R02291 (RBH94_06115), as in step 2 of reaction sequence 7.
Step 3: L-Aspartate 4-semialdehyde <=> L-Homoserine. L-Homoserine + NAD+ <=> L-Aspartate 4-semialdehyde + NADH + H+ (R01773, EC 1.1.1.3). Catalysed by bifunctional aspartokinase / homoserine dehydrogenase 1: thrA. Alternatively: L-Homoserine + NADP+ <=> L-Aspartate 4-semialdehyde + NADPH + H+ (R01775, EC 1.1.1.3). Catalysed by bifunctional aspartokinase / homoserine dehydrogenase 1: thrA.
Step 4: L-Homoserine <=> O-Phospho-L-homoserine. ATP + L-Homoserine <=> ADP + O-Phospho-L-homoserine (R01771, EC 2.7.1.39). Catalysed by homoserine kinase: RBH94_13330.
Step 5: O-Phospho-L-homoserine <=> L-Threonine. O-Phospho-L-homoserine + H2O <=> L-Threonine + Orthophosphate (R01466, EC 4.2.3.1). Catalysed by threonine synthase: thrC (RBH94_13325).

Reaction sequence 12 (genes listed for only part of it)
Step 1: Geranylgeranyl diphosphate <=> Prephytoene diphosphate. 2 Geranylgeranyl diphosphate <=> Diphosphate + Prephytoene diphosphate (R02065, EC 2.5.1.32). Catalysed by 15-cis-phytoene synthase: RBH94_00260.
Step 2: Prephytoene diphosphate <=> 15-cis-Phytoene. Prephytoene diphosphate <=> Diphosphate + 15-cis-Phytoene (R04218, EC 2.5.1.32). Catalysed by 15-cis-phytoene synthase: RBH94_00260.
Step 3: 15-cis-Phytoene <=> 15,9'-dicis-Phytofluene. Reaction R09653. No gene is listed for this step.
Step 4: 15,9'-dicis-Phytofluene <=> 9,15,9'-tricis-zeta-Carotene. Reaction R09654. No gene is listed for this step.
Step 5: 9,15,9'-tricis-zeta-Carotene <=> 9,9'-dicis-zeta-Carotene. Reaction R09655. No gene is listed for this step.
Step 6: 9,9'-dicis-zeta-Carotene <=> 7,9,9'-tricis-Neurosporene. Reaction R09656. No gene is listed for this step.
Step 7: 7,9,9'-tricis-Neurosporene <=> 7,9,7',9'-tetracis-Lycopene. Reaction R09658. No gene is listed for this step.
Step 8: 7,9,7',9'-tetracis-Lycopene <=> Lycopene. Reaction R07512. No gene is listed for this step.
Step 9: From the product of step 2: 15-cis-Phytoene <=> all-trans-Phytofluene. 15-cis-Phytoene + Acceptor <=> all-trans-Phytofluene + Reduced acceptor (R09692, EC 1.3.99.28, 1.3.99.29, 1.3.99.31). Catalysed by phytoene desaturase: crtI (RBH94_00255).
Step 10: all-trans-Phytofluene <=> all-trans-zeta-Carotene. all-trans-Phytofluene + Acceptor <=> all-trans-zeta-Carotene + Reduced acceptor (R04787, EC 1.3.99.28, 1.3.99.29, 1.3.99.31). Catalysed by phytoene desaturase: crtI.
Step 11: all-trans-zeta-Carotene <=> all-trans-Neurosporene. all-trans-zeta-Carotene + Reduced acceptor + Oxygen <=> all-trans-Neurosporene + 2 H2O + Acceptor (R04798, EC 1.3.99.26, 1.3.99.28, 1.3.99.31). Catalysed by phytoene desaturase: crtI.
Step 12: all-trans-Neurosporene <=> Lycopene. all-trans-Neurosporene + Reduced acceptor + Oxygen <=> Lycopene + Acceptor + 2 H2O (R04800, EC 1.3.99.26, 1.3.99.31). Catalysed by phytoene desaturase: crtI.

Reaction sequence 13
Step 1: IMP <=> Xanthosine 5'-phosphate. IMP + NAD+ + H2O <=> Xanthosine 5'-phosphate + NADH + H+ (R01130, EC 1.1.1.205). Catalysed by IMP dehydrogenase: guaB (RBH94_01060).
Step 2: Xanthosine 5'-phosphate <=> GMP. ATP + Xanthosine 5'-phosphate + Ammonia <=> AMP + Diphosphate + GMP (R01230, EC 6.3.5.2). Catalysed by GMP synthase (glutamine-hydrolysing): guaA (RBH94_15695). Alternatively: ATP + Xanthosine 5'-phosphate + L-Glutamine + H2O <=> AMP + Diphosphate + GMP + L-Glutamate (R01231, EC 6.3.5.2). Catalysed by GMP synthase (glutamine-hydrolysing): guaA.
Step 3: GMP <=> GDP. ATP + GMP <=> ADP + GDP (R00332, EC 2.7.4.8). Catalysed by guanylate kinase: gmk (RBH94_06605).
Step 4: GDP <=> GTP. ATP + GDP <=> ADP + GTP (R00330, EC 2.7.4.6). Catalysed by nucleoside-diphosphate kinase: RBH94_10015.

Reaction sequence 14
Step 1: UMP <=> UDP. ATP + UMP <=> ADP + UDP (R00158, EC 2.7.4.22). Catalysed by uridylate kinase: pyrH (RBH94_07150).
Step 2: UDP <=> UTP. ATP + UDP <=> ADP + UTP (R00156, EC 2.7.4.6). Catalysed by nucleoside-diphosphate kinase: RBH94_10015.
Step 3: UTP <=> CTP. ATP + UTP + Ammonia <=> ADP + Orthophosphate + CTP (R00571, EC 6.3.4.2). Catalysed by CTP synthase: RBH94_15675. Alternatively: ATP + UTP + L-Glutamine + H2O <=> ADP + Orthophosphate + CTP + L-Glutamate (R00573, EC 6.3.4.2). Catalysed by CTP synthase: RBH94_15675.
Step 4: CTP <=> CDP. ATP + CDP <=> ADP + CTP (R00570, EC 2.7.4.6). Catalysed by nucleoside-diphosphate kinase: RBH94_10015.

Reaction sequence 15
Step 1: L-Aspartate <=> Iminoaspartate. L-Aspartate + Oxygen <=> Iminoaspartate + Hydrogen peroxide (R00481, EC 1.4.3.16). Catalysed by L-aspartate oxidase: nadB (RBH94_06830).
Step 2: Iminoaspartate <=> Quinolinate. Quinolinate + 2 H2O + Orthophosphate <=> Iminoaspartate + Glycerone phosphate (R04292, EC 2.5.1.72). Catalysed by quinolinate synthase: nadA (RBH94_06825).
Step 3: Quinolinate <=> Nicotinate D-ribonucleotide. Nicotinate D-ribonucleotide + Diphosphate + CO2 <=> Quinolinate + 5-Phospho-alpha-D-ribose 1-diphosphate (R03348, EC 2.4.2.19). Catalysed by nicotinate-nucleotide pyrophosphorylase (carboxylating): nadC (RBH94_00935).
Step 4: Nicotinate D-ribonucleotide <=> Deamino-NAD+. ATP + Nicotinate D-ribonucleotide <=> Diphosphate + Deamino-NAD+ (R03005, EC 2.7.7.18). Catalysed by nicotinate-nucleotide adenylyltransferase: nadD (RBH94_06600).
Step 5: Deamino-NAD+ <=> NAD+. ATP + Deamino-NAD+ + Ammonia <=> AMP + Diphosphate + NAD+ (R00189, EC 6.3.1.5). Catalysed by NAD+ synthase: nadE (RBH94_08190).

Reaction sequence 16
Step 1: D-Fructose 6-phosphate + D-Glyceraldehyde 3-phosphate <=> D-Erythrose 4-phosphate + D-Xylulose 5-phosphate (R01067, EC 2.2.1.1). Catalysed by transketolase: RBH94_02075, RBH94_02080, RBH94_03320.
Step 2: D-Erythrose 4-phosphate + D-Fructose 6-phosphate <=> Sedoheptulose 7-phosphate + D-Glyceraldehyde 3-phosphate. Sedoheptulose 7-phosphate + D-Glyceraldehyde 3-phosphate <=> D-Erythrose 4-phosphate + D-Fructose 6-phosphate (R08575, EC 2.2.1.2). Catalysed by transaldolase: fsa (RBH94_03315).
Step 3: Sedoheptulose 7-phosphate + D-Glyceraldehyde 3-phosphate <=> D-Ribose 5-phosphate + D-Xylulose 5-phosphate (R01641, EC 2.2.1.1). Catalysed by transketolase: RBH94_02075, RBH94_02080, RBH94_03320.
Step 4: D-Xylulose 5-phosphate <=> D-Ribulose 5-phosphate. D-Ribulose 5-phosphate <=> D-Xylulose 5-phosphate (R01529, EC 5.1.3.1). Catalysed by ribulose-phosphate 3-epimerase: rpe (RBH94_09345).
Step 5: D-Ribulose 5-phosphate <=> D-Ribose 5-phosphate. D-Ribose 5-phosphate <=> D-Ribulose 5-phosphate (R01056, EC 5.3.1.6). Catalysed by ribose 5-phosphate isomerase B: rpiB (RBH94_05810).

Reaction sequence 17
Step 1: Pantothenate <=> D-4'-Phosphopantothenate. ATP + Pantothenate <=> ADP + D-4'-Phosphopantothenate (R03018, EC 2.7.1.33). Catalysed by type III pantothenate kinase: RBH94_09115.
Step 2: D-4'-Phosphopantothenate <=> (R)-4'-Phosphopantothenoyl-L-cysteine. CTP + D-4'-Phosphopantothenate + L-Cysteine <=> CMP + Diphosphate + (R)-4'-Phosphopantothenoyl-L-cysteine (R04231, EC 6.3.2.5). Catalysed by phosphopantothenoylcysteine decarboxylase / phosphopantothenate---cysteine ligase: coaBC (RBH94_15980).
Step 3: (R)-4'-Phosphopantothenoyl-L-cysteine <=> Pantetheine 4'-phosphate. (R)-4'-Phosphopantothenoyl-L-cysteine <=> Pantetheine 4'-phosphate + CO2 (R03269, EC 4.1.1.36). Catalysed by phosphopantothenoylcysteine decarboxylase / phosphopantothenate---cysteine ligase: coaBC.
Step 4: Pantetheine 4'-phosphate <=> Dephospho-CoA. ATP + Pantetheine 4'-phosphate <=> Diphosphate + Dephospho-CoA (R03035, EC 2.7.7.3). Catalysed by pantetheine-phosphate adenylyltransferase: coaD (RBH94_02490).
Step 5: Dephospho-CoA <=> CoA. ATP + Dephospho-CoA <=> ADP + CoA (R00130, EC 2.7.1.24). Catalysed by dephospho-CoA kinase: coaE (RBH94_15950).

Reaction sequence 18
Step 1: D-Galacturonate <=> D-Tagaturonate (R01983, EC 5.3.1.12). Catalysed by glucuronate isomerase: uxaC (RBH94_03880).
Step 2: D-Tagaturonate <=> D-Altronate. D-Altronate + NAD+ <=> D-Tagaturonate + NADH + H+ (R02555, EC 1.1.1.58). Catalysed by tagaturonate reductase: RBH94_03870.
Step 3: D-Altronate <=> 2-Dehydro-3-deoxy-D-gluconate. D-Altronate <=> 2-Dehydro-3-deoxy-D-gluconate + H2O (R01540, EC 4.2.1.7). Catalysed by altronate hydrolase: RBH94_03365, RBH94_03865.
Step 4: 2-Dehydro-3-deoxy-D-gluconate <=> 2-Dehydro-3-deoxy-6-phospho-D-gluconate. ATP + 2-Dehydro-3-deoxy-D-gluconate <=> ADP + 2-Dehydro-3-deoxy-6-phospho-D-gluconate (R01541, EC 2.7.1.45). Catalysed by 2-dehydro-3-deoxygluconokinase: RBH94_10180, RBH94_11330.
Step 5: 2-Dehydro-3-deoxy-6-phospho-D-gluconate <=> Pyruvate + D-Glyceraldehyde 3-phosphate. 2-Dehydro-3-deoxy-6-phospho-D-gluconate <=> D-Glyceraldehyde 3-phosphate + Pyruvate (R05605, EC 4.1.2.14). Catalysed by 2-dehydro-3-deoxyphosphogluconate aldolase / (4S)-4-hydroxy-2-oxoglutarate aldolase: RBH94_10185.

Reaction sequence 19
Step 1: IMP <=> N6-(1,2-Dicarboxyethyl)-AMP. GTP + IMP + L-Aspartate <=> GDP + Orthophosphate + N6-(1,2-Dicarboxyethyl)-AMP (R01135, EC 6.3.4.4). Catalysed by adenylosuccinate synthase: RBH94_00965.
Step 2: N6-(1,2-Dicarboxyethyl)-AMP <=> AMP. N6-(1,2-Dicarboxyethyl)-AMP <=> Fumarate + AMP (R01083, EC 4.3.2.2). Catalysed by adenylosuccinate lyase: purB.
Step 3: AMP <=> ADP. ATP + AMP <=> 2 ADP (R00127, EC 2.7.4.3). Catalysed by adenylate kinase: RBH94_02880.
Step 4: ADP <=> ATP. ATP + NDP <=> ADP + Nucleoside triphosphate (R00331, EC 2.7.4.6). Catalysed by nucleoside-diphosphate kinase: RBH94_10015.

Reaction sequence 20
Step 1: D-Ribulose 5-phosphate <=> D-Arabinose 5-phosphate. D-Arabinose 5-phosphate <=> D-Ribulose 5-phosphate (R01530, EC 5.3.1.13). Catalysed by arabinose-5-phosphate isomerase: RBH94_01225.
Step 2: D-Arabinose 5-phosphate <=> 3-Deoxy-D-manno-octulosonate 8-phosphate. 3-Deoxy-D-manno-octulosonate 8-phosphate + Orthophosphate <=> Phosphoenolpyruvate + D-Arabinose 5-phosphate + H2O (R03254, EC 2.5.1.55). Catalysed by 2-dehydro-3-deoxyphosphooctonate aldolase (KDO 8-P synthase): kdsA (RBH94_01980).
Step 3: 3-Deoxy-D-manno-octulosonate 8-phosphate <=> 3-Deoxy-D-manno-octulosonate. 3-Deoxy-D-manno-octulosonate 8-phosphate + H2O <=> 3-Deoxy-D-manno-octulosonate + Orthophosphate (R03350, EC 3.1.3.45). Catalysed by 3-deoxy-D-manno-octulosonate 8-phosphate phosphatase (KDO 8-P phosphatase): RBH94_12425.
Step 4: 3-Deoxy-D-manno-octulosonate <=> CMP-3-deoxy-D-manno-octulosonate. CTP + 3-Deoxy-D-manno-octulosonate <=> Diphosphate + CMP-3-deoxy-D-manno-octulosonate (R03351, EC 2.7.7.38). Catalysed by 3-deoxy-manno-octulosonate cytidylyltransferase (CMP-KDO synthetase): kdsB (RBH94_13275).

Reaction sequence 21
Step 1: Tetrahydrofolate <=> 5,10-Methylenetetrahydrofolate. 5,10-Methylenetetrahydrofolate + Glycine + H2O <=> Tetrahydrofolate + L-Serine (R00945, EC 2.1.2.1). Catalysed by glycine hydroxymethyltransferase: glyA (RBH94_15000).
Step 2: 5,10-Methylenetetrahydrofolate <=> 5,10-Methenyltetrahydrofolate. 5,10-Methylenetetrahydrofolate + NADP+ <=> 5,10-Methenyltetrahydrofolate + NADPH (R01220, EC 1.5.1.5). Catalysed by methylenetetrahydrofolate dehydrogenase (NADP+) / methenyltetrahydrofolate cyclohydrolase: folD (RBH94_09875).
Step 3: 5,10-Methenyltetrahydrofolate <=> 10-Formyltetrahydrofolate. 5,10-Methenyltetrahydrofolate + H2O <=> 10-Formyltetrahydrofolate + H+ (R01655, EC 3.5.4.9). Catalysed by methylenetetrahydrofolate dehydrogenase (NADP+) / methenyltetrahydrofolate cyclohydrolase: folD.
Step 4: 10-Formyltetrahydrofolate <=> Tetrahydrofolate. Tetrahydrofolate + Formate + ATP <=> ADP + Orthophosphate + 10-Formyltetrahydrofolate (R00943, EC 6.3.4.3). Catalysed by formate--tetrahydrofolate ligase: RBH94_12275.

Reaction sequence 22 (genes listed for only part of it)
Step 1: L-Histidine <=> Urocanate. L-Histidine <=> Urocanate + Ammonia (R01168, EC 4.3.1.3). Catalysed by histidine ammonia-lyase: hutH (RBH94_10985).
Step 2: Urocanate <=> 4-Imidazolone-5-propanoate. 4-Imidazolone-5-propanoate <=> Urocanate + H2O (R02914, EC 4.2.1.49). Catalysed by urocanate hydratase: RBH94_10990.
Step 3: 4-Imidazolone-5-propanoate <=> N-Formimino-L-glutamate. 4-Imidazolone-5-propanoate + H2O <=> N-Formimino-L-glutamate (R02288, EC 3.5.2.7). Catalysed by imidazolonepropionase: hutI (RBH94_10995).
Step 4: N-Formimino-L-glutamate <=> N-Formyl-L-glutamate. Reaction R02286. No gene is listed for this step.
Step 5: N-Formyl-L-glutamate <=> L-Glutamate. Reaction R00525. No gene is listed for this step.
  Alternative to steps 4-5: N-Formimino-L-glutamate <=> L-Glutamate. N-Formimino-L-glutamate + H2O <=> L-Glutamate + Formamide (R02285, EC 3.5.3.8). Catalysed by formiminoglutamase: RBH94_08305, RBH94_11625.

Reaction sequence 23
Step 1: Sulfate <=> Adenylyl sulfate. ATP + Sulfate <=> Diphosphate + Adenylyl sulfate (R00529, EC 2.7.7.4). Catalysed by sulfate adenylyltransferase subunit 1: RBH94_07995; sulfate adenylyltransferase subunit 2: cysD (RBH94_07990).
Step 2: Adenylyl sulfate <=> 3'-Phosphoadenylyl sulfate. ATP + Adenylyl sulfate <=> ADP + 3'-Phosphoadenylyl sulfate (R00509, EC 2.7.1.25). Catalysed by adenylylsulfate kinase: cysC (RBH94_01460).
Step 3: 3'-Phosphoadenylyl sulfate <=> Sulfite. Thioredoxin + 3'-Phosphoadenylyl sulfate <=> Thioredoxin disulfide + Sulfite + Adenosine 3',5'-bisphosphate (R02021, EC 1.8.4.8). Catalysed by phosphoadenosine phosphosulfate reductase: RBH94_07985.
Step 4: Sulfite <=> Hydrogen sulfide. Hydrogen sulfide + 6 Oxidized ferredoxin + 3 H2O <=> Sulfite + 6 Reduced ferredoxin + 6 H+ (R00859, EC 1.8.7.1). Catalysed by sulfite reductase (ferredoxin): RBH94_08000.

Reaction sequence 24
Step 1: Pyruvate <=> (R)-2-Methylmalate. Acetyl-CoA + Pyruvate + H2O <=> (R)-2-Methylmalate + CoA (R07399, EC 2.3.3.21). Catalysed by (R)-citramalate synthase: RBH94_13720.
Step 2: (R)-2-Methylmalate <=> 2-Methylmaleate. (R)-2-Methylmalate <=> 2-Methylmaleate + H2O (R03896, EC 4.2.1.35). Catalysed by 3-isopropylmalate/(R)-2-methylmalate dehydratase large subunit: leuC (RBH94_13730); 3-isopropylmalate/(R)-2-methylmalate dehydratase small subunit: leuD (RBH94_13725).
Step 3: 2-Methylmaleate <=> D-erythro-3-Methylmalate. 2-Methylmaleate + H2O <=> D-erythro-3-Methylmalate (R03898, EC 4.2.1.35). Catalysed by 3-isopropylmalate/(R)-2-methylmalate dehydratase large subunit: leuC; 3-isopropylmalate/(R)-2-methylmalate dehydratase small subunit: leuD.
Step 4: D-erythro-3-Methylmalate <=> 2-Oxobutanoate. 2-Oxobutanoate + CO2 + NADH + H+ <=> D-erythro-3-Methylmalate + NAD+ (R00994, EC 1.1.1.85). Catalysed by 3-isopropylmalate dehydrogenase: leuB (RBH94_07940), leuB (RBH94_13715).

Reaction sequence 25
Step 1: Glycine + Lipoylprotein <=> [Protein]-S8-aminomethyldihydrolipoyllysine + CO2 (R03425, EC 1.4.4.2). Catalysed by glycine cleavage system P protein (glycine dehydrogenase): gcvP (RBH94_02930).
Step 2: [Protein]-S8-aminomethyldihydrolipoyllysine + Tetrahydrofolate <=> Dihydrolipoylprotein + 5,10-Methylenetetrahydrofolate + Ammonia (R04125, EC 2.1.2.10). Catalysed by glycine cleavage system T protein (aminomethyltransferase): gcvT (RBH94_13310).
Step 3: Dihydrolipoylprotein <=> Lipoylprotein. Dihydrolipoylprotein + NAD+ <=> Lipoylprotein + NADH + H+ (R03815, EC 1.8.1.4). Catalysed by dihydrolipoyl dehydrogenase: lpdA.
Step 4: From the substrate of step 2: Glycine + Tetrahydrofolate <=> Ammonia + 5,10-Methylenetetrahydrofolate. Glycine + Tetrahydrofolate + NAD+ <=> 5,10-Methylenetetrahydrofolate + Ammonia + CO2 + NADH + H+ (R01221, EC 1.4.1.27). Catalysed by glycine cleavage system P protein (glycine dehydrogenase): gcvP; dihydrolipoyl dehydrogenase: lpdA; glycine cleavage system T protein (aminomethyltransferase): gcvT; glycine cleavage system H protein: gcvH (RBH94_07320).

Reaction sequence 26
Step 1: D-Galactose <=> alpha-D-Galactose (R10619, EC 5.1.3.3). Catalysed by aldose 1-epimerase: RBH94_06325, RBH94_14970.
Step 2: alpha-D-Galactose <=> alpha-D-Galactose 1-phosphate. ATP + alpha-D-Galactose <=> ADP + alpha-D-Galactose 1-phosphate (R01092, EC 2.7.1.6). Catalysed by galactokinase: galK (RBH94_14975).
Step 3: alpha-D-Galactose 1-phosphate + UDP-glucose <=> UDP-alpha-D-galactose + D-Glucose 1-phosphate. UDP-glucose + alpha-D-Galactose 1-phosphate <=> D-Glucose 1-phosphate + UDP-alpha-D-galactose (R00955, EC 2.7.7.12). Catalysed by UDPglucose--hexose-1-phosphate uridylyltransferase: RBH94_14980.
Step 4: UDP-alpha-D-galactose <=> UDP-glucose. UDP-glucose <=> UDP-alpha-D-galactose (R00291, EC 5.1.3.2). Catalysed by UDP-glucose 4-epimerase: galE (RBH94_07675).

Reaction sequence 27
Step 1: 3-Methyl-2-oxobutanoic acid + Acetyl-CoA <=> alpha-Isopropylmalate. alpha-Isopropylmalate + CoA <=> Acetyl-CoA + 3-Methyl-2-oxobutanoic acid + H2O (R01213, EC 2.3.3.13). Catalysed by 2-isopropylmalate synthase: RBH94_07945.
Step 2: alpha-Isopropylmalate => (2R,3S)-3-Isopropylmalate. alpha-Isopropylmalate <=> 2-Isopropylmaleate + H2O (R03968, EC 4.2.1.33). Catalysed by 3-isopropylmalate/(R)-2-methylmalate dehydratase large subunit: leuC; 3-isopropylmalate/(R)-2-methylmalate dehydratase small subunit: leuD. Then: (2R,3S)-3-Isopropylmalate <=> 2-Isopropylmaleate + H2O (R04001, EC 4.2.1.33). Catalysed by 3-isopropylmalate/(R)-2-methylmalate dehydratase large subunit: leuC; 3-isopropylmalate/(R)-2-methylmalate dehydratase small subunit: leuD.
Step 3: (2R,3S)-3-Isopropylmalate <=> 4-Methyl-2-oxopentanoate. (2R,3S)-3-Isopropylmalate + NAD+ <=> (2S)-2-Isopropyl-3-oxosuccinate + NADH + H+ (R04426, EC 1.1.1.85). Catalysed by 3-isopropylmalate dehydrogenase: leuB. Then: 4-Methyl-2-oxopentanoate + CO2 <=> (2S)-2-Isopropyl-3-oxosuccinate (R01652). Non-enzymatic.

Reaction sequence 28 (genes listed for only part of it)
Step 1: Acetyl-CoA <=> Malonyl-CoA. ATP + Acetyl-CoA + HCO3- <=> ADP + Orthophosphate + Malonyl-CoA (R00742, EC 6.4.1.2). Catalysed by acetyl-CoA carboxylase, biotin carboxylase subunit: accC (RBH94_06080); acetyl-CoA carboxylase carboxyl transferase subunit alpha: RBH94_00180; acetyl-CoA carboxylase carboxyl transferase subunit beta: accD (RBH94_09420); acetyl-CoA carboxylase biotin carboxyl carrier protein: accB (RBH94_06075).
Step 2: Malonyl-CoA <=> Malonyl-[acyl-carrier protein]. Malonyl-CoA + Acyl-carrier protein <=> CoA + Malonyl-[acyl-carrier protein] (R01626, EC 2.3.1.39). Catalysed by [acyl-carrier-protein] S-malonyltransferase: fabD (RBH94_07685).
Step 3: From the substrate of step 1: Acetyl-CoA <=> Acetyl-[acyl-carrier protein]. Reaction R01624. No gene is listed for this step.
Step 4: Acetyl-[acyl-carrier protein] + Malonyl-[acyl-carrier protein] <=> Acetoacetyl-[acp]. Reaction R04355 (fabF), as in step 1 of reaction sequence 1.
  Alternative to steps 3-4: Acetyl-CoA + Malonyl-[acyl-carrier protein] <=> Acetoacetyl-[acp]. Acetyl-CoA + Malonyl-[acyl-carrier protein] <=> Acetoacetyl-[acp] + CoA + CO2 (R10707, EC 2.3.1.180). Catalysed by 3-oxoacyl-[acyl-carrier-protein] synthase III: RBH94_01600, RBH94_02935, RBH94_06070.

Reaction sequence 29
Step 1: Pyruvate + Thiamin diphosphate => 2-(alpha-Hydroxyethyl)thiamine diphosphate. Pyruvate + Thiamin diphosphate <=> 2-(alpha-Hydroxyethyl)thiamine diphosphate + CO2 (R00014, EC 1.2.4.1, 2.2.1.6). Catalysed by pyruvate dehydrogenase E1 component subunit alpha: pdhA (RBH94_03030); pyruvate dehydrogenase E1 component subunit beta: RBH94_07735; acetolactate synthase I/II/III large subunit: ilvB; acetolactate synthase I/III small subunit: ilvN.
Step 2: 2-(alpha-Hydroxyethyl)thiamine diphosphate + Enzyme N6-(lipoyl)lysine <=> [Dihydrolipoyllysine-residue acetyltransferase] S-acetyldihydrolipoyllysine + Thiamin diphosphate (R03270, EC 1.2.4.1). Catalysed by pyruvate dehydrogenase E1 component subunit alpha: pdhA; pyruvate dehydrogenase E1 component subunit beta: RBH94_07735.
Step 3: [Dihydrolipoyllysine-residue acetyltransferase] S-acetyldihydrolipoyllysine => Acetyl-CoA + Enzyme N6-(dihydrolipoyl)lysine. Acetyl-CoA + Enzyme N6-(dihydrolipoyl)lysine <=> CoA + [Dihydrolipoyllysine-residue acetyltransferase] S-acetyldihydrolipoyllysine (R02569, EC 2.3.1.12). Catalysed by pyruvate dehydrogenase E2 component (dihydrolipoyllysine-residue acetyltransferase): RBH94_03025.
  Alternative to steps 1-3: Pyruvate <=> Acetyl-CoA. Pyruvate + CoA + NAD+ <=> Acetyl-CoA + CO2 + NADH + H+ (R00209, EC 1.2.1.104). Catalysed by pyruvate dehydrogenase E1 component subunit alpha: pdhA; pyruvate dehydrogenase E1 component subunit beta: RBH94_07735; dihydrolipoyl dehydrogenase: lpdA; pyruvate dehydrogenase E2 component (dihydrolipoyllysine-residue acetyltransferase): RBH94_03025. Alternatively: 2 Reduced ferredoxin + Acetyl-CoA + CO2 + 2 H+ <=> 2 Oxidized ferredoxin + Pyruvate + CoA (R01196, EC 1.2.7.1). Catalysed by pyruvate-ferredoxin/flavodoxin oxidoreductase: RBH94_12595. Alternatively: Pyruvate + CoA + Oxidized flavodoxin <=> Acetyl-CoA + CO2 + Reduced flavodoxin (R10866, EC 1.2.8.1). Catalysed by pyruvate-ferredoxin/flavodoxin oxidoreductase: RBH94_12595.
Step 4: Enzyme N6-(dihydrolipoyl)lysine <=> Enzyme N6-(lipoyl)lysine. Reaction R07618 (lpdA), as in step 6 of reaction sequence 2.

Reaction sequence 30
Step 1: D-Glucose 1-phosphate <=> dTDP-glucose. dTTP + D-Glucose 1-phosphate <=> Diphosphate + dTDP-glucose (R02328, EC 2.7.7.24). Catalysed by glucose-1-phosphate thymidylyltransferase: RBH94_05395, rfbA (RBH94_05615).
Step 2: dTDP-glucose <=> dTDP-4-oxo-6-deoxy-D-glucose. dTDP-glucose <=> dTDP-4-oxo-6-deoxy-D-glucose + H2O (R06513, EC 4.2.1.46). Catalysed by dTDP-glucose 4,6-dehydratase: RBH94_05530, rfbB (RBH94_05620).
Step 3: dTDP-4-oxo-6-deoxy-D-glucose <=> dTDP-4-dehydro-beta-L-rhamnose (R06514, EC 5.1.3.13). Catalysed by dTDP-4-dehydrorhamnose 3,5-epimerase: rfbC (RBH94_05610).
Step 4: dTDP-4-dehydro-beta-L-rhamnose <=> dTDP-L-rhamnose. dTDP-L-rhamnose + NADP+ <=> dTDP-4-dehydro-beta-L-rhamnose + NADPH + H+ (R02777, EC 1.1.1.133). Catalysed by dTDP-4-dehydrorhamnose reductase: rfbD (RBH94_05605).

Reaction sequence 31
Step 1: Octanoyl-[acp] <=> [Lipoyl-carrier protein E2]-N6-octanoyl-L-lysine. Octanoyl-[acp] + Lipoyl-carrier protein E2 <=> [Lipoyl-carrier protein E2]-N6-octanoyl-L-lysine + Acyl-carrier protein (R12427, EC 2.3.1.181). Catalysed by lipoyl(octanoyl) transferase: lipB (RBH94_09025).
Step 2: [Lipoyl-carrier protein E2]-N6-octanoyl-L-lysine <=> Enzyme N6-(dihydrolipoyl)lysine. [Lipoyl-carrier protein E2]-N6-octanoyl-L-lysine + [Fe-S] cluster scaffold protein carrying a [4Fe-4S]2+ cluster + 2 S-Adenosyl-L-methionine + 2 Reduced [2Fe-2S] ferredoxin + 8 H+ <=> Enzyme N6-(dihydrolipoyl)lysine + [Fe-S] cluster scaffold protein + 2 Hydrogen sulfide + 4 Fe2+ + 2 L-Methionine + 2 5'-Deoxyadenosine + 2 Oxidized [2Fe-2S] ferredoxin (R12423, EC 2.8.1.8). Catalysed by lipoyl synthase: lipA (RBH94_09785).
Step 3: From the substrate of step 1: Octanoyl-[acp] <=> [Glycine cleavage system H]-N6-octanoyl-L-lysine. Octanoyl-[acp] + Glycine cleavage system H <=> [Glycine cleavage system H]-N6-octanoyl-L-lysine + Acyl-carrier protein (R12428, EC 2.3.1.181). Catalysed by lipoyl(octanoyl) transferase: lipB.
Step 4: [Glycine cleavage system H]-N6-octanoyl-L-lysine <=> Dihydrolipoylprotein. [Glycine cleavage system H]-N6-octanoyl-L-lysine + [Fe-S] cluster scaffold protein carrying a [4Fe-4S]2+ cluster + 2 S-Adenosyl-L-methionine + 2 Reduced [2Fe-2S] ferredoxin + 8 H+ <=> Dihydrolipoylprotein + [Fe-S] cluster scaffold protein + 2 Hydrogen sulfide + 4 Fe2+ + 2 L-Methionine + 2 5'-Deoxyadenosine + 2 Oxidized [2Fe-2S] ferredoxin (R12424, EC 2.8.1.8). Catalysed by lipoyl synthase: lipA.

Reaction sequence 32
Step 1: L-Ornithine <=> L-Glutamate 5-semialdehyde. L-Ornithine + 2-Oxoglutarate <=> L-Glutamate 5-semialdehyde + L-Glutamate (R00667, EC 2.6.1.13). Catalysed by ornithine--oxo-acid transaminase: rocD (RBH94_14660).
Step 2: L-Glutamate 5-semialdehyde <=> (S)-1-Pyrroline-5-carboxylate. L-Glutamate 5-semialdehyde <=> (S)-1-Pyrroline-5-carboxylate + H2O (R03314). Non-enzymatic.
Step 3: (S)-1-Pyrroline-5-carboxylate <=> L-Proline. L-Proline + NAD+ <=> (S)-1-Pyrroline-5-carboxylate + NADH + H+ (R01248, EC 1.5.1.2). Catalysed by pyrroline-5-carboxylate reductase: proC (RBH94_01145), proC (RBH94_07895). Alternatively: L-Proline + NADP+ <=> (S)-1-Pyrroline-5-carboxylate + NADPH + H+ (R01251, EC 1.5.1.2). Catalysed by pyrroline-5-carboxylate reductase: proC.
Step 4: L-Proline <=> (S)-1-Pyrroline-5-carboxylate. L-Proline + Quinone <=> (S)-1-Pyrroline-5-carboxylate + Hydroquinone (R01253, EC 1.5.5.2). Catalysed by proline dehydrogenase: RBH94_13895.

Reaction sequence 33
Step 1: UDP-N-acetyl-alpha-D-glucosamine <=> UDP-N-acetyl-2-amino-2-deoxy-D-glucuronate. UDP-N-acetyl-alpha-D-glucosamine + 2 NAD+ + H2O <=> UDP-N-acetyl-2-amino-2-deoxy-D-glucuronate + 2 NADH + 2 H+ (R00421, EC 1.1.1.136). Catalysed by UDP-N-acetyl-D-glucosamine/UDP-N-acetyl-D-galactosamine dehydrogenase: RBH94_13915.
Step 2: UDP-N-acetyl-2-amino-2-deoxy-D-glucuronate <=> UDP-N-acetyl-D-galactosaminuronic acid (R08706, EC 5.1.3.45). Catalysed by UDP-N-acetylglucosamine/UDP-N-acetyl-alpha-D-glucosaminouronate 4-epimerase: RBH94_13910.
Step 3: From the substrate of step 1: UDP-N-acetyl-alpha-D-glucosamine <=> UDP-N-acetyl-D-galactosamine (R00418, EC 5.1.3.7). Catalysed by UDP-N-acetylglucosamine/UDP-N-acetyl-alpha-D-glucosaminouronate 4-epimerase: RBH94_13910.
Step 4: UDP-N-acetyl-D-galactosamine <=> UDP-N-acetyl-D-galactosaminuronic acid. UDP-N-acetyl-D-galactosamine + 2 NAD+ + H2O <=> UDP-N-acetyl-D-galactosaminuronic acid + 2 NADH + 2 H+ (R06894, EC 1.1.1.-). Catalysed by UDP-N-acetyl-D-glucosamine/UDP-N-acetyl-D-galactosamine dehydrogenase: RBH94_13915.

Reaction sequence 34
Step 1: Dimethylallyl diphosphate + Isopentenyl diphosphate <=> Geranyl diphosphate. Dimethylallyl diphosphate + Isopentenyl diphosphate <=> Diphosphate + Geranyl diphosphate (R01658, EC 2.5.1.1). Catalysed by geranylgeranyl diphosphate synthase, type II: RBH94_07030.
Step 2: Geranyl diphosphate + Isopentenyl diphosphate <=> trans,trans-Farnesyl diphosphate. Geranyl diphosphate + Isopentenyl diphosphate <=> Diphosphate + trans,trans-Farnesyl diphosphate (R02003, EC 2.5.1.10). Catalysed by geranylgeranyl diphosphate synthase, type II: RBH94_07030.
Step 3: trans,trans-Farnesyl diphosphate + Isopentenyl diphosphate <=> Geranylgeranyl diphosphate. trans,trans-Farnesyl diphosphate + Isopentenyl diphosphate <=> Diphosphate + Geranylgeranyl diphosphate (R02061, EC 2.5.1.29). Catalysed by geranylgeranyl diphosphate synthase, type II: RBH94_07030.

Reaction sequence 35
Step 1: L-Glutamate <=> L-Glutamyl 5-phosphate. ATP + L-Glutamate <=> ADP + L-Glutamyl 5-phosphate (R00239, EC 2.7.2.11). Catalysed by glutamate 5-kinase: proB (RBH94_01140), proB (RBH94_07910).
Step 2: L-Glutamyl 5-phosphate <=> L-Glutamate 5-semialdehyde. L-Glutamate 5-semialdehyde + Orthophosphate + NADP+ <=> L-Glutamyl 5-phosphate + NADPH + H+ (R03313, EC 1.2.1.41). Catalysed by glutamate-5-semialdehyde dehydrogenase: RBH94_07905.
Step 3: L-Glutamate 5-semialdehyde <=> (S)-1-Pyrroline-5-carboxylate. L-Glutamate 5-semialdehyde <=> (S)-1-Pyrroline-5-carboxylate + H2O (R03314). Non-enzymatic.
Step 4: (S)-1-Pyrroline-5-carboxylate <=> L-Proline. Reaction R01251 (proC), as in step 3 of reaction sequence 32.

Reaction sequence 36
Step 1: Phosphatidate <=> CDP-diacylglycerol. CTP + Phosphatidate <=> Diphosphate + CDP-diacylglycerol (R01799, EC 2.7.7.41). Catalysed by phosphatidate cytidylyltransferase: RBH94_02545.
Step 2: CDP-diacylglycerol <=> Phosphatidylserine. CDP-diacylglycerol + L-Serine <=> CMP + Phosphatidylserine (R01800, EC 2.7.8.8). Catalysed by CDP-diacylglycerol---serine O-phosphatidyltransferase: RBH94_01250.
Step 3: Phosphatidylserine <=> Phosphatidylethanolamine. Phosphatidylserine <=> Phosphatidylethanolamine + CO2 (R02055, EC 4.1.1.65). Catalysed by phosphatidylserine decarboxylase: RBH94_02550.

Reaction sequence 37 (genes listed for only part of it)
Step 1: D-Glucose 1-phosphate <=> UDP-glucose. Reaction R00289. No gene is listed for this step.
Step 2: UDP-glucose <=> Amylose. Reaction R00292. No gene is listed for this step.
Step 3: From the substrate of step 1: D-Glucose 1-phosphate <=> ADP-glucose. ATP + D-Glucose 1-phosphate <=> Diphosphate + ADP-glucose (R00948, EC 2.7.7.27). Catalysed by glucose-1-phosphate adenylyltransferase: RBH94_05930.
Step 4: ADP-glucose <=> Amylose. ADP-glucose + Amylose <=> ADP + Amylose (R02421, EC 2.4.1.21). Catalysed by starch synthase: RBH94_04835, RBH94_05935.
Step 5: Amylose <=> Starch (R02110, EC 2.4.1.18). Catalysed by 1,4-alpha-glucan branching enzyme: glgB (RBH94_05925).

Reaction sequence 38
Step 1: D-Fructose 6-phosphate <=> D-Mannose 6-phosphate. D-Mannose 6-phosphate <=> D-Fructose 6-phosphate (R00772, EC 5.3.1.8). Catalysed by mannose-6-phosphate isomerase: RBH94_01705.
Step 2: D-Mannose 6-phosphate <=> D-Mannose 1-phosphate (R01818, EC 5.4.2.8). Catalysed by phosphomannomutase: glmM (RBH94_02095), glmM (RBH94_13075).
Step 3: D-Mannose 1-phosphate <=> GDP-mannose. GTP + D-Mannose 1-phosphate <=> Diphosphate + GDP-mannose (R00885, EC 2.7.7.13). Catalysed by mannose-1-phosphate guanylyltransferase: RBH94_02980.

Reaction sequence 39
Step 1: Acetyl-CoA <=> Acetyl phosphate. Acetyl-CoA + Orthophosphate <=> CoA + Acetyl phosphate (R00230, EC 2.3.1.8). Catalysed by phosphate acetyltransferase: pta (RBH94_08060).
Step 2: Acetyl phosphate <=> Acetate. ATP + Acetate <=> ADP + Acetyl phosphate (R00315, EC 2.7.2.1). Catalysed by acetate kinase: RBH94_08055.

Reaction sequence 40
Step 1: (S)-Malate <=> Pyruvate + CO2. (S)-Malate + NADP+ <=> Pyruvate + CO2 + NADPH + H+ (R00216, EC 1.1.1.40). Catalysed by malate dehydrogenase (oxaloacetate-decarboxylating)(NADP+): RBH94_07305.
Step 2: Pyruvate <=> Phosphoenolpyruvate. ATP + Pyruvate + Orthophosphate <=> AMP + Phosphoenolpyruvate + Diphosphate (R00206, EC 2.7.9.1). Catalysed by pyruvate, orthophosphate dikinase: ppdK (RBH94_10630).

Reaction sequence 41
Step 1: GDP-mannose <=> GDP-4-dehydro-6-deoxy-D-mannose. GDP-mannose <=> GDP-4-dehydro-6-deoxy-D-mannose + H2O (R00888, EC 4.2.1.47). Catalysed by GDPmannose 4,6-dehydratase: gmd (RBH94_05600).
Step 2: GDP-4-dehydro-6-deoxy-D-mannose <=> GDP-L-fucose. GDP-L-fucose + NADP+ <=> GDP-4-dehydro-6-deoxy-D-mannose + NADPH + H+ (R05692, EC 1.1.1.271). Catalysed by GDP-L-fucose synthase: RBH94_05595.

Reaction sequence 42 (genes listed for only part of it)
Step 1: GTP <=> Formamidopyrimidine nucleoside triphosphate. GTP + H2O <=> Formamidopyrimidine nucleoside triphosphate (R00428, EC 3.5.4.16). Catalysed by GTP cyclohydrolase IA: folE (RBH94_11040), folE (RBH94_15800).
Step 2: Formamidopyrimidine nucleoside triphosphate <=> 2,5-Diaminopyrimidine nucleoside triphosphate. Formamidopyrimidine nucleoside triphosphate + H2O <=> 2,5-Diaminopyrimidine nucleoside triphosphate + Formate (R05046, EC 3.5.4.16). Catalysed by GTP cyclohydrolase IA: folE.
Step 3: 2,5-Diaminopyrimidine nucleoside triphosphate <=> 2,5-Diamino-6-(5'-triphosphoryl-3',4'-trihydroxy-2'-oxopentyl)-amino-4-oxopyrimidine (R05048, EC 3.5.4.16). Catalysed by GTP cyclohydrolase IA: folE.
Step 4: 2,5-Diamino-6-(5'-triphosphoryl-3',4'-trihydroxy-2'-oxopentyl)-amino-4-oxopyrimidine <=> 7,8-Dihydroneopterin 3'-triphosphate. 7,8-Dihydroneopterin 3'-triphosphate + H2O <=> 2,5-Diamino-6-(5'-triphosphoryl-3',4'-trihydroxy-2'-oxopentyl)-amino-4-oxopyrimidine (R04639, EC 3.5.4.16). Catalysed by GTP cyclohydrolase IA: folE.
Step 5: 7,8-Dihydroneopterin 3'-triphosphate <=> Dihydroneopterin phosphate. Reaction R04638. No gene is listed for this step.
Step 6: Dihydroneopterin phosphate <=> 7,8-Dihydroneopterin. Reaction R04621. No gene is listed for this step.

This pathway is Metabolic pathways - Aestuariibaculum sp. YM273.
KEGG pathway aest01100
